Glycolysis / Gluconeogenesis - Sphingomonas sp. LM7
KEGG pathway splm00010
Organism: Sphingomonas sp. LM7 (Prokaryotes > Bacteria > Alphaproteobacteria > Sphingomonas)
Derived from the reference map by orthology, which does not show that the pathway is active here.
Class: Metabolism > Carbohydrate metabolism

Glycolysis (Embden-Meyerhof pathway), glucose => pyruvate (module M00001, complete in this genome):
Step 1: alpha-D-Glucose => alpha-D-Glucose 6-phosphate. ATP + alpha-D-Glucose <=> ADP + alpha-D-Glucose 6-phosphate (R01786, EC 2.7.1.2). Catalysed by glucokinase: BXU08_06150, BXU08_08860.
Step 2: alpha-D-Glucose 6-phosphate <=> D-Fructose 6-phosphate (R13199, EC 5.3.1.9). Catalysed by glucose-6-phosphate isomerase: BXU08_17090.
Step 3: D-Fructose 6-phosphate => D-Fructose 1,6-bisphosphate. ATP + D-Fructose 6-phosphate <=> ADP + D-Fructose 1,6-bisphosphate (R00756, EC 2.7.1.11). Catalysed by 6-phosphofructokinase 2: BXU08_08510.
Step 4: D-Fructose 1,6-bisphosphate <=> Glycerone phosphate + D-Glyceraldehyde 3-phosphate (R01068, EC 4.1.2.13). Catalysed by fructose-bisphosphate aldolase, class I: BXU08_04365.
Step 5: Glycerone phosphate <=> D-Glyceraldehyde 3-phosphate. D-Glyceraldehyde 3-phosphate <=> Glycerone phosphate (R01015, EC 5.3.1.1). Catalysed by triosephosphate isomerase (TIM): BXU08_02980.
Step 6: D-Glyceraldehyde 3-phosphate <=> 3-Phospho-D-glyceroyl phosphate. D-Glyceraldehyde 3-phosphate + Orthophosphate + NAD+ <=> 3-Phospho-D-glyceroyl phosphate + NADH + H+ (R01061, EC 1.2.1.12). Catalysed by glyceraldehyde 3-phosphate dehydrogenase (phosphorylating): BXU08_04350.
Step 7: 3-Phospho-D-glyceroyl phosphate <=> 3-Phospho-D-glycerate. ATP + 3-Phospho-D-glycerate <=> ADP + 3-Phospho-D-glyceroyl phosphate (R01512, EC 2.7.2.3). Catalysed by phosphoglycerate kinase: BXU08_04355.
Step 8: 3-Phospho-D-glycerate <=> 2-Phospho-D-glycerate. 2-Phospho-D-glycerate <=> 3-Phospho-D-glycerate (R01518, EC 5.4.2.11). Catalysed by 2,3-bisphosphoglycerate-dependent phosphoglycerate mutase: gpmA (BXU08_10680).
Step 9: 2-Phospho-D-glycerate <=> Phosphoenolpyruvate. 2-Phospho-D-glycerate <=> Phosphoenolpyruvate + H2O (R00658, EC 4.2.1.11). Catalysed by enolase 1/2/3: BXU08_05495.
Step 10: Phosphoenolpyruvate => Pyruvate. ATP + Pyruvate <=> ADP + Phosphoenolpyruvate (R00200, EC 2.7.1.40). Catalysed by pyruvate kinase: BXU08_10630.

Pyruvate oxidation, pyruvate => acetyl-CoA (module M00307, complete in this genome):
Step 1: Pyruvate + Thiamin diphosphate => 2-(alpha-Hydroxyethyl)thiamine diphosphate. Pyruvate + Thiamin diphosphate <=> 2-(alpha-Hydroxyethyl)thiamine diphosphate + CO2 (R00014, EC 1.2.4.1). Catalysed by pyruvate dehydrogenase E1 component subunit alpha: BXU08_05475; pyruvate dehydrogenase E1 component subunit beta: BXU08_05470.
Step 2: 2-(alpha-Hydroxyethyl)thiamine diphosphate + Enzyme N6-(lipoyl)lysine <=> [Dihydrolipoyllysine-residue acetyltransferase] S-acetyldihydrolipoyllysine + Thiamin diphosphate (R03270, EC 1.2.4.1). Catalysed by pyruvate dehydrogenase E1 component subunit alpha: BXU08_05475; pyruvate dehydrogenase E1 component subunit beta: BXU08_05470.
Step 3: [Dihydrolipoyllysine-residue acetyltransferase] S-acetyldihydrolipoyllysine <=> Acetyl-CoA + Enzyme N6-(dihydrolipoyl)lysine. Acetyl-CoA + Enzyme N6-(dihydrolipoyl)lysine <=> CoA + [Dihydrolipoyllysine-residue acetyltransferase] S-acetyldihydrolipoyllysine (R02569, EC 2.3.1.12). Catalysed by pyruvate dehydrogenase E2 component (dihydrolipoyllysine-residue acetyltransferase): BXU08_09200.
- Alternative to steps 1-3: Pyruvate => Acetyl-CoA. Pyruvate + CoA + NAD+ <=> Acetyl-CoA + CO2 + NADH + H+ (R00209, EC 1.2.1.104). Catalysed by pyruvate dehydrogenase E1 component subunit alpha: BXU08_05475; pyruvate dehydrogenase E1 component subunit beta: BXU08_05470; dihydrolipoyl dehydrogenase: BXU08_09220, BXU08_17355; pyruvate dehydrogenase E2 component (dihydrolipoyllysine-residue acetyltransferase): BXU08_09200. Alternatively: 2 Reduced ferredoxin + Acetyl-CoA + CO2 + 2 H+ <=> 2 Oxidized ferredoxin + Pyruvate + CoA (R01196, EC 1.2.7.11). Catalysed by 2-oxoglutarate/2-oxoacid ferredoxin oxidoreductase subunit alpha: BXU08_04990; 2-oxoglutarate/2-oxoacid ferredoxin oxidoreductase subunit beta: BXU08_04985.
Step 4: Enzyme N6-(dihydrolipoyl)lysine <=> Enzyme N6-(lipoyl)lysine. Enzyme N6-(dihydrolipoyl)lysine + NAD+ <=> Enzyme N6-(lipoyl)lysine + NADH + H+ (R07618, EC 1.8.1.4). Catalysed by dihydrolipoyl dehydrogenase: BXU08_09220, BXU08_17355.

Further reactions:
- D-Fructose 1,6-bisphosphate => D-Fructose 6-phosphate. D-Fructose 1,6-bisphosphate + H2O <=> D-Fructose 6-phosphate + Orthophosphate (R00762, EC 3.1.3.11). Catalysed by fructose-1,6-bisphosphatase II / sedoheptulose-1,7-bisphosphatase: BXU08_12340.
- alpha-D-Glucose <=> beta-D-Glucose (R01602, EC 5.1.3.3). Catalysed by aldose 1-epimerase: BXU08_15365, BXU08_18060.
- beta-D-Glucose => beta-D-Glucose 6-phosphate. ATP + beta-D-Glucose <=> ADP + beta-D-Glucose 6-phosphate (R01600, EC 2.7.1.2). Catalysed by glucokinase: BXU08_06150, BXU08_08860.
- alpha-D-Glucose 6-phosphate <=> beta-D-Glucose 6-phosphate (R02739, EC 5.3.1.9). Catalysed by glucose-6-phosphate isomerase: BXU08_17090.
- alpha-D-Glucose 6-phosphate <=> beta-D-Fructose 6-phosphate (R02740, EC 5.3.1.9). Catalysed by glucose-6-phosphate isomerase: BXU08_17090.
- Pyruvate <=> Phosphoenolpyruvate. ATP + Pyruvate + Orthophosphate <=> AMP + Phosphoenolpyruvate + Diphosphate (R00206, EC 2.7.9.1). Catalysed by pyruvate, orthophosphate dikinase: BXU08_09045.
- Acetate => Acetyl-CoA. ATP + Acetate + CoA <=> AMP + Diphosphate + Acetyl-CoA (R00235, EC 6.2.1.1). Catalysed by acetyl-CoA synthetase: BXU08_11215.
- Acetaldehyde <=> Acetate. Acetaldehyde + NAD+ + H2O <=> Acetate + NADH + H+ (R00710, EC 1.2.1.3). Catalysed by aldehyde dehydrogenase (NAD+): BXU08_09395.
- Ethanol <=> Acetaldehyde. Ethanol + NAD+ <=> Acetaldehyde + NADH + H+ (R00754, EC 1.1.1.1). Catalysed by S-(hydroxymethyl)glutathione dehydrogenase / alcohol dehydrogenase: BXU08_04225, BXU08_14965.

Modules complete in this genome:
- Glycolysis, core module involving three-carbon compounds (M00002)
- Glycolysis (Embden-Meyerhof pathway), glucose => pyruvate (M00001)
- Pyruvate oxidation, pyruvate => acetyl-CoA (M00307)
